One subsystem of blankName (saracardoso/Metabolic_Models), a genome-scale metabolic model of Homo sapiens: 62 reactions and 71 genes.

reaction | equation | compartment | EC | gene rule | PMID
MAR02029 | 2 H+ + O2 + testosterone -> 19-hydroxytestosterone + H2O | cytosol | 1.14.14.1 | CYP3A43 or CYP2D6 or CYP3A5 or CYP2C18 or CYP2E1 or CYP2J2 or CYP19A1 or CYP1B1 or CYP2C9 or CYP2C8 or CYP1A1 or CYP1A2 or CYP4B1 or CYP2U1 or CYP3A4 or CYP3A7 or CYP2C19 or CYP2S1 or CYP4F11 or CYP4Z1 or CYP4F12 or CYP4X1 or CYP4F8 or CYP2B6 or CYP2F1 or CYP2A13 or CYP2A7 or CYP2A6 or CYP3A7-CYP3A51P | - Closed in the default model.
MAR02030 | 19-hydroxytestosterone + 2 H+ + O2 -> 19-oxo-testosterone + 2 H2O | cytosol | 1.14.14.1 | CYP3A43 or CYP2D6 or CYP3A5 or CYP2C18 or CYP2E1 or CYP2J2 or CYP19A1 or CYP1B1 or CYP2C9 or CYP2C8 or CYP1A1 or CYP1A2 or CYP4B1 or CYP2U1 or CYP3A4 or CYP3A7 or CYP2C19 or CYP2S1 or CYP4F11 or CYP4Z1 or CYP4F12 or CYP4X1 or CYP4F8 or CYP2B6 or CYP2F1 or CYP2A13 or CYP2A7 or CYP2A6 or CYP3A7-CYP3A51P | - Closed in the default model.
MAR02031 | 19-oxo-testosterone + NADPH + O2 -> estradiol-17beta + formate + H2O + NADP+ | cytosol | 1.14.14.1 | CYP3A43 or CYP2D6 or CYP3A5 or CYP2C18 or CYP2E1 or CYP2J2 or CYP19A1 or CYP1B1 or CYP2C9 or CYP2C8 or CYP1A1 or CYP1A2 or CYP4B1 or CYP2U1 or CYP3A4 or CYP3A7 or CYP2C19 or CYP2S1 or CYP4F11 or CYP4Z1 or CYP4F12 or CYP4X1 or CYP4F8 or CYP2B6 or CYP2F1 or CYP2A13 or CYP2A7 or CYP2A6 or CYP3A7-CYP3A51P | - Closed in the default model.
MAR02042 | estradiol-17beta + H+ + NADPH + O2 -> 2-hydroxyestradiol-17beta + H2O + NADP+ | cytosol | 1.14.14.1 | CYP3A43 or CYP2D6 or CYP3A5 or CYP2C18 or CYP2E1 or CYP2J2 or CYP19A1 or CYP1B1 or CYP2C9 or CYP2C8 or CYP1A1 or CYP1A2 or CYP4B1 or CYP2U1 or CYP3A4 or CYP3A7 or CYP2C19 or CYP2S1 or CYP4F11 or CYP4Z1 or CYP4F12 or CYP4X1 or CYP4F8 or CYP2B6 or CYP2F1 or CYP2A13 or CYP2A7 or CYP2A6 | 9380738
MAR02045 | 2-hydroxyestradiol-17beta + SAM <-> 2-methoxyestradiol-17beta + H+ + SAH | cytosol | 2.1.1.6 | COMT or LRRC51 or TOMT | 11559542
MAR02046 | estradiol-17beta + H+ + NADPH + O2 -> 4-hydroxy-17beta-estradiol + H2O + NADP+ | cytosol | 1.14.13.67 | CYP3A4 | 1449532, 9380738, 9380738, 1449532, 1449532, 9380738, 9380738, 1449532 Closed in the default model.
MAR02048 | 4-hydroxy-17beta-estradiol + SAM -> 4-methoxy-17beta-estradiol + H+ + SAH | cytosol | 2.1.1.6 | COMT or LRRC51 or TOMT | 9380738, 11559542, 11559542, 11559542, 11559542, 9380738, 9380738, 9380738 Closed in the default model.
MAR02032 | 4-androstene-3,17-dione + 2 H+ + O2 -> 19-hydroxyandrostenedione + H2O | cytosol | 1.14.14.1 | CYP3A43 or CYP2D6 or CYP3A5 or CYP2C18 or CYP2E1 or CYP2J2 or CYP19A1 or CYP1B1 or CYP2C9 or CYP2C8 or CYP1A1 or CYP1A2 or CYP4B1 or CYP2U1 or CYP3A4 or CYP3A7 or CYP2C19 or CYP2S1 or CYP4F11 or CYP4Z1 or CYP4F12 or CYP4X1 or CYP4F8 or CYP2B6 or CYP2F1 or CYP2A13 or CYP2A7 or CYP2A6 or CYP3A7-CYP3A51P | - Closed in the default model.
MAR02033 | 19-hydroxyandrostenedione + 2 H+ + O2 -> 19-oxoandrostenedione + 2 H2O | cytosol | 1.14.14.1 | CYP3A43 or CYP2D6 or CYP3A5 or CYP2C18 or CYP2E1 or CYP2J2 or CYP19A1 or CYP1B1 or CYP2C9 or CYP2C8 or CYP1A1 or CYP1A2 or CYP4B1 or CYP2U1 or CYP3A4 or CYP3A7 or CYP2C19 or CYP2S1 or CYP4F11 or CYP4Z1 or CYP4F12 or CYP4X1 or CYP4F8 or CYP2B6 or CYP2F1 or CYP2A13 or CYP2A7 or CYP2A6 or CYP3A7-CYP3A51P | - Closed in the default model.
MAR02034 | 19-oxoandrostenedione + NADPH + O2 -> estrone + formate + H2O + NADP+ | cytosol | 1.14.14.1 | CYP3A43 or CYP2D6 or CYP3A5 or CYP2C18 or CYP2E1 or CYP2J2 or CYP19A1 or CYP1B1 or CYP2C9 or CYP2C8 or CYP1A1 or CYP1A2 or CYP4B1 or CYP2U1 or CYP3A4 or CYP3A7 or CYP2C19 or CYP2S1 or CYP4F11 or CYP4Z1 or CYP4F12 or CYP4X1 or CYP4F8 or CYP2B6 or CYP2F1 or CYP2A13 or CYP2A7 or CYP2A6 or CYP3A7-CYP3A51P | - Closed in the default model.
MAR02036 | estrone + H+ + NADPH -> estradiol-17beta + NADP+ | cytosol | 1.1.1.62 | HSD17B6 or HSD17B2 or HSD17B1 or HSD17B7 or HSD17B12 or HSD17B11 or HSD17B8 | 19027824 Closed in the default model.
MAR02037 | estrone + PAPS -> estrone 3-sulfate + H+ + PAP | cytosol | 2.8.2.4 | SULT1E1 or SULT1A1 or SULT1A3 | - Closed in the default model.
MAR02038 | estrone 3-sulfate + H2O -> estrone + H+ + sulfate | cytosol | 3.1.6.1, 3.1.6.2 | ARSD or STS or ARSL | -
MAR02049 | estrone + H+ + NADPH + O2 -> 4-hydroxyestrone + H2O + NADP+ | cytosol | 1.14.13.67 | CYP3A4 | 9380738, 1449532, 9380738, 9380738, 9380738, 1449532, 1449532, 1449532 Closed in the default model.
MAR02052 | 4-hydroxyestrone + SAM -> 4-methoxyestrone + H+ + SAH | cytosol | 2.1.1.6 | COMT or LRRC51 or TOMT | 9380738, 11559542, 11559542, 11559542, 9380738, 11559542, 9380738, 9380738 Closed in the default model.
MAR02076 | 4-hydroxyestrone + H+ + H2O2 -> estrone-3,4-semiquinone + 2 H2O | cytosol | 1.11.1.7, 1.11.1.8, 1.11.2.2 | MPO or TPO or PRDX6 or EPX or LPO | - Closed in the default model.
MAR02079 | estrone-3,4-semiquinone + O2 -> estrone-3,4-quinone + H+ + O2- | cytosol | - | - | 9380738, 9380738, 9380738 Closed in the default model.
MAR02053 | estrone + H+ + NADPH + O2 -> 16alpha-hydroxyestrone + H2O + NADP+ | cytosol | 1.14.14.1 | CYP3A43 or CYP2D6 or CYP3A5 or CYP2C18 or CYP2E1 or CYP2J2 or CYP19A1 or CYP1B1 or CYP2C9 or CYP2C8 or CYP1A1 or CYP1A2 or CYP4B1 or CYP2U1 or CYP3A4 or CYP3A7 or CYP2C19 or CYP2S1 or CYP4F11 or CYP4Z1 or CYP4F12 or CYP4X1 or CYP4F8 or CYP2B6 or CYP2F1 or CYP2A13 or CYP2A7 or CYP2A6 | 12038704, 10337002
MAR02055 | estrone + H+ + NADPH + O2 -> 2-hydroxyestrone + H2O + NADP+ | cytosol | 1.14.13.67 | CYP3A4 | 9380738, 1449532, 9380738, 1449532, 9380738, 1449532, 9380738, 1449532
MAR02058 | 2-hydroxyestrone + SAM <-> 2-methoxyestrone + H+ + SAH | cytosol | 2.1.1.6 | COMT or LRRC51 or TOMT | 11559542, 9380738, 11559542, 9380738, 9380738, 11559542, 11559542, 9380738
MAR02061 | 2-hydroxyestrone + H+ + H2O2 -> estrone-2,3-semiquinone + 2 H2O | cytosol | 1.11.1.7, 1.11.1.8, 1.11.2.2 | MPO or TPO or PRDX6 or EPX or LPO | - Closed in the default model.
MAR02064 | estrone-2,3-semiquinone + O2 -> estrone-2,3-quinone + H+ + O2- | cytosol | - | - | 9380738, 9380738, 9380738 Closed in the default model.
MAR02043 | estradiol-17beta + H+ + NADPH + O2 -> 2-hydroxyestradiol-17beta + H2O + NADP+ | endoplasmic reticulum | 1.14.14.1 | CYP3A43 or CYP2D6 or CYP3A5 or CYP2C18 or CYP2E1 or CYP2J2 or CYP19A1 or CYP1B1 or CYP2C9 or CYP2C8 or CYP1A1 or CYP1A2 or CYP4B1 or CYP2U1 or CYP3A4 or CYP3A7 or CYP2C19 or CYP2S1 or CYP4F11 or CYP4Z1 or CYP4F12 or CYP4X1 or CYP4F8 or CYP2B6 or CYP2F1 or CYP2A13 or CYP2A7 or CYP2A6 | 9380738 Closed in the default model.
MAR02044 | 2-hydroxy-3-methoxy-17beta-estradiol + H+ + SAH -> 2-hydroxyestradiol-17beta + SAM | cytosol | 2.1.1.6 | COMT or LRRC51 or TOMT | 9380738, 11559542, 9380738, 11559542, 11559542, 9380738, 9380738, 11559542 Closed in the default model.
MAR02047 | estradiol-17beta + H+ + NADPH + O2 -> 4-hydroxy-17beta-estradiol + H2O + NADP+ | endoplasmic reticulum | 1.14.13.67 | CYP3A4 | 1449532, 9380738, 9380738, 1449532, 1449532, 9380738, 9380738, 1449532 Closed in the default model.
MAR02051 | estrone + H+ + NADPH + O2 -> 4-hydroxyestrone + H2O + NADP+ | endoplasmic reticulum | 1.14.13.67 | CYP3A4 | 9380738, 1449532, 9380738, 9380738, 9380738, 1449532, 1449532, 1449532 Closed in the default model.
MAR02078 | 4-hydroxyestrone + H+ + H2O2 -> estrone-3,4-semiquinone + 2 H2O | endoplasmic reticulum | 1.11.1.7, 1.11.1.8, 1.11.2.2 | MPO or TPO or PRDX6 or EPX or LPO | - Closed in the default model.
MAR02054 | estrone + H+ + NADPH + O2 -> 16alpha-hydroxyestrone + H2O + NADP+ | endoplasmic reticulum | 1.14.14.1 | CYP3A43 or CYP2D6 or CYP3A5 or CYP2C18 or CYP2E1 or CYP2J2 or CYP19A1 or CYP1B1 or CYP2C9 or CYP2C8 or CYP1A1 or CYP1A2 or CYP4B1 or CYP2U1 or CYP3A4 or CYP3A7 or CYP2C19 or CYP2S1 or CYP4F11 or CYP4Z1 or CYP4F12 or CYP4X1 or CYP4F8 or CYP2B6 or CYP2F1 or CYP2A13 or CYP2A7 or CYP2A6 | 12038704, 10337002 Closed in the default model.
MAR02057 | estrone + H+ + NADPH + O2 -> 2-hydroxyestrone + H2O + NADP+ | endoplasmic reticulum | 1.14.13.67 | CYP3A4 | 9380738, 1449532, 9380738, 1449532, 9380738, 1449532, 9380738, 1449532 Closed in the default model.
MAR02059 | 2-hydroxyestrone + SAM -> 2-methoxyestrone + H+ + SAH | endoplasmic reticulum | 2.1.1.6 | COMT or LRRC51 or TOMT | 11559542, 9380738, 11559542, 9380738, 9380738, 11559542, 11559542, 9380738 Closed in the default model.
MAR02063 | 2-hydroxyestrone + H+ + H2O2 -> estrone-2,3-semiquinone + 2 H2O | endoplasmic reticulum | 1.11.1.7, 1.11.1.8, 1.11.2.2 | MPO or TPO or PRDX6 or EPX or LPO | - Closed in the default model.
MAR02060 | 2-hydroxy-3-methoxyestrone + H+ + SAH -> 2-hydroxyestrone + SAM | cytosol | 2.1.1.6 | COMT or LRRC51 or TOMT | 9380738, 9380738, 11559542, 11559542, 9380738, 9380738, 11559542, 11559542 Closed in the default model.
MAR02068 | 2-hydroxyestrone-1-S-glutathione -> estrone-2,3-quinone + GSH | cytosol | 2.5.1.18 | MGST1 or GSTO2 or GSTP1 or MGST2 or GSTT2 or GSTZ1 or GSTT2B or GSTM1 or GSTM5 or GSTM3 or MGST3 or GSTO1 or HPGDS or GSTM4 or GSTA4 or GSTA3 or GSTA5 or GSTK1 or GSTM2 or GSTA1 or GSTA2 | 9380738, 12119004, 12119004, 12119004, 12119004, 9380738, 9380738, 9380738 Closed in the default model.
MAR02095 | 17beta-estradiol-3,4-quinone + GSH -> 4-hydroxy-17beta-estradiol-2-S-glutathione | cytosol | 2.5.1.18 | MGST1 or GSTO2 or GSTP1 or MGST2 or GSTT2 or GSTZ1 or GSTT2B or GSTM1 or GSTM5 or GSTM3 or MGST3 or GSTO1 or HPGDS or GSTM4 or GSTA4 or GSTA3 or GSTA5 or GSTK1 or GSTM2 or GSTA1 or GSTA2 | 12119004, 9380738, 9380738, 12119004, 9380738, 12119004, 9380738, 12119004 Closed in the default model.
MAR02106 | 17beta-estradiol-2,3-quinone + GSH -> 2-hydroxy-17beta-estradiol-4-S-glutathione | cytosol | 2.5.1.18 | MGST1 or GSTO2 or GSTP1 or MGST2 or GSTT2 or GSTZ1 or GSTT2B or GSTM1 or GSTM5 or GSTM3 or MGST3 or GSTO1 or HPGDS or GSTM4 or GSTA4 or GSTA3 or GSTA5 or GSTK1 or GSTM2 or GSTA1 or GSTA2 | 9705753 Closed in the default model.
MAR02110 | 17beta-estradiol-2,3-quinone + GSH -> 2-hydroxy-17beta-estradiol-1-S-glutathione | cytosol | 2.5.1.18 | MGST1 or GSTO2 or GSTP1 or MGST2 or GSTT2 or GSTZ1 or GSTT2B or GSTM1 or GSTM5 or GSTM3 or MGST3 or GSTO1 or HPGDS or GSTM4 or GSTA4 or GSTA3 or GSTA5 or GSTK1 or GSTM2 or GSTA1 or GSTA2 | 9380738 Closed in the default model.
MAR02069 | 2-hydroxyestrone-1-S-glutathione -> estrone-2,3-quinone + GSH | mitochondria | 2.5.1.18 | MGST1 or GSTO2 or GSTP1 or MGST2 or GSTT2 or GSTZ1 or GSTT2B or GSTM1 or GSTM5 or GSTM3 or MGST3 or GSTO1 or HPGDS or GSTM4 or GSTA4 or GSTA3 or GSTA5 or GSTK1 or GSTM2 or GSTA1 or GSTA2 | 9380738, 12119004, 12119004, 12119004, 12119004, 9380738, 9380738, 9380738 Closed in the default model.
MAR02096 | 17beta-estradiol-3,4-quinone + GSH -> 4-hydroxy-17beta-estradiol-2-S-glutathione | mitochondria | 2.5.1.18 | MGST1 or GSTO2 or GSTP1 or MGST2 or GSTT2 or GSTZ1 or GSTT2B or GSTM1 or GSTM5 or GSTM3 or MGST3 or GSTO1 or HPGDS or GSTM4 or GSTA4 or GSTA3 or GSTA5 or GSTK1 or GSTM2 or GSTA1 or GSTA2 | 12119004, 9380738, 9380738, 12119004, 9380738, 12119004, 9380738, 12119004 Closed in the default model.
MAR02107 | 17beta-estradiol-2,3-quinone + GSH -> 2-hydroxy-17beta-estradiol-4-S-glutathione | mitochondria | 2.5.1.18 | MGST1 or GSTO2 or GSTP1 or MGST2 or GSTT2 or GSTZ1 or GSTT2B or GSTM1 or GSTM5 or GSTM3 or MGST3 or GSTO1 or HPGDS or GSTM4 or GSTA4 or GSTA3 or GSTA5 or GSTK1 or GSTM2 or GSTA1 or GSTA2 | 9705753 Closed in the default model.
MAR02111 | 17beta-estradiol-2,3-quinone + GSH -> 2-hydroxy-17beta-estradiol-1-S-glutathione | mitochondria | 2.5.1.18 | MGST1 or GSTO2 or GSTP1 or MGST2 or GSTT2 or GSTZ1 or GSTT2B or GSTM1 or GSTM5 or GSTM3 or MGST3 or GSTO1 or HPGDS or GSTM4 or GSTA4 or GSTA3 or GSTA5 or GSTK1 or GSTM2 or GSTA1 or GSTA2 | 9380738 Closed in the default model.
MAR02070 | 2-hydroxyestrone-1-S-glutathione -> estrone-2,3-quinone + GSH | endoplasmic reticulum | 2.5.1.18 | MGST1 or GSTO2 or GSTP1 or MGST2 or GSTT2 or GSTZ1 or GSTT2B or GSTM1 or GSTM5 or GSTM3 or MGST3 or GSTO1 or HPGDS or GSTM4 or GSTA4 or GSTA3 or GSTA5 or GSTK1 or GSTM2 or GSTA1 or GSTA2 | 9380738, 12119004, 12119004, 12119004, 12119004, 9380738, 9380738, 9380738 Closed in the default model.
MAR02097 | 17beta-estradiol-3,4-quinone + GSH -> 4-hydroxy-17beta-estradiol-2-S-glutathione | endoplasmic reticulum | 2.5.1.18 | MGST1 or GSTO2 or GSTP1 or MGST2 or GSTT2 or GSTZ1 or GSTT2B or GSTM1 or GSTM5 or GSTM3 or MGST3 or GSTO1 or HPGDS or GSTM4 or GSTA4 or GSTA3 or GSTA5 or GSTK1 or GSTM2 or GSTA1 or GSTA2 | 12119004, 9380738, 9380738, 12119004, 9380738, 12119004, 9380738, 12119004 Closed in the default model.
MAR02108 | 17beta-estradiol-2,3-quinone + GSH -> 2-hydroxy-17beta-estradiol-4-S-glutathione | endoplasmic reticulum | 2.5.1.18 | MGST1 or GSTO2 or GSTP1 or MGST2 or GSTT2 or GSTZ1 or GSTT2B or GSTM1 or GSTM5 or GSTM3 or MGST3 or GSTO1 or HPGDS or GSTM4 or GSTA4 or GSTA3 or GSTA5 or GSTK1 or GSTM2 or GSTA1 or GSTA2 | 9705753 Closed in the default model.
MAR02112 | 17beta-estradiol-2,3-quinone + GSH -> 2-hydroxy-17beta-estradiol-1-S-glutathione | endoplasmic reticulum | 2.5.1.18 | MGST1 or GSTO2 or GSTP1 or MGST2 or GSTT2 or GSTZ1 or GSTT2B or GSTM1 or GSTM5 or GSTM3 or MGST3 or GSTO1 or HPGDS or GSTM4 or GSTA4 or GSTA3 or GSTA5 or GSTK1 or GSTM2 or GSTA1 or GSTA2 | 9380738 Closed in the default model.
MAR02071 | 2-hydroxyestrone-1-S-glutathione -> estrone-2,3-quinone + GSH | peroxisome | 2.5.1.18 | MGST1 or GSTO2 or GSTP1 or MGST2 or GSTT2 or GSTZ1 or GSTT2B or GSTM1 or GSTM5 or GSTM3 or MGST3 or GSTO1 or HPGDS or GSTM4 or GSTA4 or GSTA3 or GSTA5 or GSTK1 or GSTM2 or GSTA1 or GSTA2 | 9380738, 12119004, 12119004, 12119004, 12119004, 9380738, 9380738, 9380738 Closed in the default model.
MAR02098 | 17beta-estradiol-3,4-quinone + GSH -> 4-hydroxy-17beta-estradiol-2-S-glutathione | peroxisome | 2.5.1.18 | MGST1 or GSTO2 or GSTP1 or MGST2 or GSTT2 or GSTZ1 or GSTT2B or GSTM1 or GSTM5 or GSTM3 or MGST3 or GSTO1 or HPGDS or GSTM4 or GSTA4 or GSTA3 or GSTA5 or GSTK1 or GSTM2 or GSTA1 or GSTA2 | 12119004, 9380738, 9380738, 12119004, 9380738, 12119004, 9380738, 12119004 Closed in the default model.
MAR02109 | 17beta-estradiol-2,3-quinone + GSH -> 2-hydroxy-17beta-estradiol-4-S-glutathione | peroxisome | 2.5.1.18 | MGST1 or GSTO2 or GSTP1 or MGST2 or GSTT2 or GSTZ1 or GSTT2B or GSTM1 or GSTM5 or GSTM3 or MGST3 or GSTO1 or HPGDS or GSTM4 or GSTA4 or GSTA3 or GSTA5 or GSTK1 or GSTM2 or GSTA1 or GSTA2 | 9705753 Closed in the default model.
MAR02113 | 17beta-estradiol-2,3-quinone + GSH -> 2-hydroxy-17beta-estradiol-1-S-glutathione | peroxisome | 2.5.1.18 | MGST1 or GSTO2 or GSTP1 or MGST2 or GSTT2 or GSTZ1 or GSTT2B or GSTM1 or GSTM5 or GSTM3 or MGST3 or GSTO1 or HPGDS or GSTM4 or GSTA4 or GSTA3 or GSTA5 or GSTK1 or GSTM2 or GSTA1 or GSTA2 | 9380738 Closed in the default model.
MAR02072 | 2-hydroxyestrone-4-S-glutathione -> estrone-2,3-quinone + GSH | cytosol | 2.5.1.18 | MGST1 or GSTO2 or GSTP1 or MGST2 or GSTT2 or GSTZ1 or GSTT2B or GSTM1 or GSTM5 or GSTM3 or MGST3 or GSTO1 or HPGDS or GSTM4 or GSTA4 or GSTA3 or GSTA5 or GSTK1 or GSTM2 or GSTA1 or GSTA2 | 9380738 Closed in the default model.
MAR02073 | 2-hydroxyestrone-4-S-glutathione -> estrone-2,3-quinone + GSH | mitochondria | 2.5.1.18 | MGST1 or GSTO2 or GSTP1 or MGST2 or GSTT2 or GSTZ1 or GSTT2B or GSTM1 or GSTM5 or GSTM3 or MGST3 or GSTO1 or HPGDS or GSTM4 or GSTA4 or GSTA3 or GSTA5 or GSTK1 or GSTM2 or GSTA1 or GSTA2 | 9380738 Closed in the default model.
MAR02074 | 2-hydroxyestrone-4-S-glutathione -> estrone-2,3-quinone + GSH | endoplasmic reticulum | 2.5.1.18 | MGST1 or GSTO2 or GSTP1 or MGST2 or GSTT2 or GSTZ1 or GSTT2B or GSTM1 or GSTM5 or GSTM3 or MGST3 or GSTO1 or HPGDS or GSTM4 or GSTA4 or GSTA3 or GSTA5 or GSTK1 or GSTM2 or GSTA1 or GSTA2 | 9380738 Closed in the default model.
MAR02075 | 2-hydroxyestrone-4-S-glutathione -> estrone-2,3-quinone + GSH | peroxisome | 2.5.1.18 | MGST1 or GSTO2 or GSTP1 or MGST2 or GSTT2 or GSTZ1 or GSTT2B or GSTM1 or GSTM5 or GSTM3 or MGST3 or GSTO1 or HPGDS or GSTM4 or GSTA4 or GSTA3 or GSTA5 or GSTK1 or GSTM2 or GSTA1 or GSTA2 | 9380738 Closed in the default model.
MAR02083 | 4-hydroxyestrone-2-S-glutathione -> estrone-3,4-quinone + GSH | cytosol | 2.5.1.18 | MGST1 or GSTO2 or GSTP1 or MGST2 or GSTT2 or GSTZ1 or GSTT2B or GSTM1 or GSTM5 or GSTM3 or MGST3 or GSTO1 or HPGDS or GSTM4 or GSTA4 or GSTA3 or GSTA5 or GSTK1 or GSTM2 or GSTA1 or GSTA2 | 9380738, 12119004, 12119004, 12119004, 9380738, 12119004, 9380738, 9380738 Closed in the default model.
MAR02084 | 4-hydroxyestrone-2-S-glutathione -> estrone-3,4-quinone + GSH | mitochondria | 2.5.1.18 | MGST1 or GSTO2 or GSTP1 or MGST2 or GSTT2 or GSTZ1 or GSTT2B or GSTM1 or GSTM5 or GSTM3 or MGST3 or GSTO1 or HPGDS or GSTM4 or GSTA4 or GSTA3 or GSTA5 or GSTK1 or GSTM2 or GSTA1 or GSTA2 | 9380738, 12119004, 12119004, 12119004, 9380738, 12119004, 9380738, 9380738 Closed in the default model.
MAR02085 | 4-hydroxyestrone-2-S-glutathione -> estrone-3,4-quinone + GSH | endoplasmic reticulum | 2.5.1.18 | MGST1 or GSTO2 or GSTP1 or MGST2 or GSTT2 or GSTZ1 or GSTT2B or GSTM1 or GSTM5 or GSTM3 or MGST3 or GSTO1 or HPGDS or GSTM4 or GSTA4 or GSTA3 or GSTA5 or GSTK1 or GSTM2 or GSTA1 or GSTA2 | 9380738, 12119004, 12119004, 12119004, 9380738, 12119004, 9380738, 9380738 Closed in the default model.
MAR02086 | 4-hydroxyestrone-2-S-glutathione -> estrone-3,4-quinone + GSH | peroxisome | 2.5.1.18 | MGST1 or GSTO2 or GSTP1 or MGST2 or GSTT2 or GSTZ1 or GSTT2B or GSTM1 or GSTM5 or GSTM3 or MGST3 or GSTO1 or HPGDS or GSTM4 or GSTA4 or GSTA3 or GSTA5 or GSTK1 or GSTM2 or GSTA1 or GSTA2 | 9380738, 12119004, 12119004, 12119004, 9380738, 12119004, 9380738, 9380738 Closed in the default model.
MAR02088 | 17beta-estradiol-3,4-semiquinone + 2 H2O -> 4-hydroxy-17beta-estradiol + H2O2 | cytosol | 1.11.1.7, 1.11.1.8, 1.11.2.2 | MPO or TPO or PRDX6 or EPX or LPO | - Closed in the default model.
MAR02089 | 17beta-estradiol-3,4-semiquinone + 2 H2O -> 4-hydroxy-17beta-estradiol + H2O2 | lysosome | 1.11.1.7, 1.11.1.8, 1.11.2.2 | MPO or TPO or PRDX6 or EPX or LPO | - Closed in the default model.
MAR02091 | 17beta-estradiol-3,4-semiquinone + O2 -> 17beta-estradiol-3,4-quinone + O2- | cytosol | - | - | 9380738, 9380738, 9380738 Closed in the default model.
MAR02099 | 17beta-estradiol-2,3-semiquinone + 2 H2O -> 2-hydroxyestradiol-17beta + H+ + H2O2 | cytosol | 1.11.1.7, 1.11.1.8, 1.11.2.2 | MPO or TPO or PRDX6 or EPX or LPO | - Closed in the default model.
MAR02100 | 17beta-estradiol-2,3-semiquinone + 2 H2O -> 2-hydroxyestradiol-17beta + H+ + H2O2 | lysosome | 1.11.1.7, 1.11.1.8, 1.11.2.2 | MPO or TPO or PRDX6 or EPX or LPO | - Closed in the default model.
MAR02102 | 17beta-estradiol-2,3-semiquinone + O2 -> 17beta-estradiol-2,3-quinone + H+ + O2- | cytosol | - | - | 9380738, 9380738, 9380738 Closed in the default model.

Genes: CYP3A43, CYP2D6, CYP3A5, CYP2C18, CYP2E1, CYP2J2, CYP19A1, CYP1B1, CYP2C9, CYP2C8, CYP1A1, CYP1A2, CYP4B1, CYP2U1, CYP3A4, CYP3A7, CYP2C19, CYP2S1, CYP4F11, CYP4Z1, CYP4F12, CYP4X1, CYP4F8, CYP2B6, CYP2F1, CYP2A13, CYP2A7, CYP2A6, CYP3A7-CYP3A51P, HSD17B6, HSD17B2, HSD17B1, HSD17B7, HSD17B12, HSD17B11, HSD17B8, SULT1E1, SULT1A1, SULT1A3, ARSD, STS, ARSL, COMT, LRRC51, TOMT, MPO, TPO, PRDX6, EPX, LPO, MGST1, GSTO2, GSTP1, MGST2, GSTT2, GSTZ1, GSTT2B, GSTM1, GSTM5, GSTM3, MGST3, GSTO1, HPGDS, GSTM4, GSTA4, GSTA3, GSTA5, GSTK1, GSTM2, GSTA1, GSTA2

Subsystem: Estrogen metabolism